1520820.0 (lanl/friendlyNets): Citrate cycle (TCA cycle)
Organism: Lachnospiraceae bacterium XBD2001
6 reactions and 5 genes.
The model file names no subsystems; reactions are grouped by the subsystem or pathway that their identifiers have in BiGG, VMH, KEGG or MetaCyc, so a group may be only a fragment of its pathway.

1. (S)-malate hydro-lyase (fumarate-forming), EC 4.2.1.2
   L-Malate <=> H2O + Fumarate  (cytosol)
   Genes: SFT53012.1 or SFT52998.1

2. Isocitrate:NADP+ oxidoreductase (decarboxylating), EC 1.1.1.42
   Isocitrate + NADP <=> NADPH + H+ + Oxalosuccinate  (cytosol)
   Genes: SFT40305.1

3. oxalosuccinate carboxy-lyase (2-oxoglutarate-forming), EC 1.1.1.42, 4.1.1.-
   Oxalosuccinate + H+ => 2-Oxoglutarate + CO2  (cytosol)
   Genes: SFT40305.1

4. isocitrate hydro-lyase (cis-aconitate-forming), EC 4.2.1.3
   Isocitrate <=> cis-Aconitate + H2O  (cytosol)
   Genes: SFT53264.1

5. citrate hydro-lyase (cis-aconitate-forming), EC 4.2.1.3, 4.2.1.4
   Citrate <=> H2O + cis-Aconitate  (cytosol)
   Genes: SFT53264.1

6. acetyl-CoA:oxaloacetate C-acetyltransferase (thioester-hydrolysing), EC 2.3.3.1, 2.3.3.16, 2.3.3.3
   H2O + Acetyl-CoA + Oxaloacetate => CoA + H+ + Citrate  (cytosol)
   Genes: SFT34701.1